iYL1228 (mtefagh/sparseQFCA.jl): Transport, Outer Membrane Porin (part 1 of 2)
Organism: Klebsiella pneumoniae subsp. pneumoniae MGH 78578
18 reactions and 33 genes.
The model file names no subsystems; reactions are grouped by the subsystem or pathway that their identifiers have in BiGG, VMH, KEGG or MetaCyc, so a group may be only a fragment of its pathway.

1. Proton transport via diffusion (extracellular to periplasm)
   H+ [extracellular space] ⇌ H+ [periplasm]
   Genes: KPN_02636

2. LalaDgluMdapDala (pentapeptide) transport via diffusion (extracellular to periplasm)
   2.08409 2-Oxobutanoate [cytosol] + 207.541 C'-(3-Indolyl)-glycerol 3-phosphate [cytosol] + L-alanine-D-glutamate-meso-2,6-diaminoheptanedioate-D-alanine [periplasm] + 8.96192 L-alanine-D-glutamate-meso-2,6-diaminoheptanedioate [cytosol] + 2.38578 2-Oxoglutarate [cytosol] + 0.923137 L-Alanine [cytosol] + 56.3786 ATP C10H12N5O13P3 [cytosol] + 24.2134 D-Glucose [cytosol] + 4.39805 GTP C10H12N5O14P3 [cytosol] + 199.417 H2O [cytosol] + 11.8623 H+ [periplasm] + 2.08409 Hydroxy ethyl Thiamin diphosphate [cytosol] + 9.54282 5-Phospho-alpha-D-ribose 1-diphosphate [cytosol] + 8.96192 UDP-N-acetylmuramate [cytosol] + 151.187 UDP-N-acetylmuramoyl-L-alanyl-D-gamma-glutamyl-meso-2,6-diaminopimelate-D-alanine [cytosol] + 1.41043e-12 Uridine [extracellular space] + 6.81363 Uridine [periplasm] + 82.6491 L-Valine [periplasm] + 8.9357 Xanthine [cytosol] + 17.0167 Xanthine [extracellular space] + 0.773536 L-Xylulose 5-phosphate [cytosol] + 24.0822 D-Xylose [extracellular space] + 0.140269 D-Xylulose [cytosol] + 31.2853 Zinc [cytosol] ⇌ 2.08409 (S)-2-Aceto-2-hydroxybutanoate [cytosol] + 1.46264 3-Methyl-2-oxobutanoate [cytosol] + 56.3786 ADP C10H12N5O10P2 [cytosol] + 151.187 D-Alanine [cytosol] + 24.2134 D-Fructose [cytosol] + 207.541 Glyceraldehyde 3-phosphate [cytosol] + 4.39805 GDP C10H12N5O11P2 [cytosol] + 2.38578 L-Glutamate [cytosol] + 72.6389 H+ [cytosol] + 207.541 Indole [cytosol] + 56.2383 Phosphate [cytosol] + 9.54282 Diphosphate [cytosol] + 0.923137 Pyruvate [cytosol] + 0.953723 D-Ribose [cytosol] + 0.773536 L-Ribulose 5-phosphate [cytosol] + 2.08409 Thiamine diphosphate [cytosol] + 160.149 UDP-N-acetylmuramoyl-L-alanyl-D-gamma-glutamyl-meso-2,6-diaminopimelate [cytosol] + 4.39805 UMP C9H11N2O9P [cytosol] + 0.953723 Uracil [cytosol] + 1.46185 Uridine [cytosol] + 7.25827 L-Valine [cytosol] + 73.9281 L-Valine [extracellular space] + 16.4096 Xanthine [periplasm] + 9.54282 Xanthosine 5'-phosphate [cytosol] + 0.140269 D-Xylulose 5-phosphate [cytosol] + 11.7118 D-Xylose [cytosol] + 12.3704 D-Xylose [periplasm] + 31.2853 Zinc [periplasm]
   Genes: KPN_02636 and KPN_01253 and KPN_01254 and KPN_04627 and KPN_02306 and KPN_02821 and KPN_01912 and KPN_02519 and KPN_03396 and KPN_00363 and KPN_04269 and KPN_03816 and KPN_03817 and KPN_03818 and KPN_03819 and KPN_03822 and KPN_02636 and KPN_03936 and KPN_04590 and KPN_04013 and KPN_02636 and KPN_00250 and KPN_03929 and KPN_03929 and KPN_03928 and KPN_03930 and KPN_03931 and KPN_03932 and KPN_02872 and KPN_02636 and KPN_03835 and KPN_04222 and KPN_04267 and KPN_04268

3. Dihydroxyacetone transport via diffusion (extracellular to periplasm)
   2.08409 2-Oxobutanoate [cytosol] + 238.318 C'-(3-Indolyl)-glycerol 3-phosphate [cytosol] + 1.84762 3-Methyl-2-oxobutanoate [cytosol] + 0.208047 L-alanine-D-glutamate-meso-2,6-diaminoheptanedioate [cytosol] + 0.277244 2-Oxoglutarate [cytosol] + 2.12486 L-Alanine [cytosol] + 90.5207 ATP C10H12N5O13P3 [cytosol] + Dihydroxyacetone [cytosol] + 10.4067 D-Glucose [cytosol] + 18.4724 GTP C10H12N5O14P3 [cytosol] + 187.669 H2O [cytosol] + 41.0121 H+ [periplasm] + 2.08409 Hydroxy ethyl Thiamin diphosphate [cytosol] + 12.8702 5-Phospho-alpha-D-ribose 1-diphosphate [cytosol] + 0.208047 UDP-N-acetylmuramate [cytosol] + 97.2098 UDP-N-acetylmuramoyl-L-alanyl-D-gamma-glutamyl-meso-2,6-diaminopimelate-D-alanine [cytosol] + 0.167158 Uracil [cytosol] + 15.2122 Uridine [cytosol] + 4.7276e-11 Uridine [extracellular space] + 3.40681 Uridine [periplasm] + 60.0702 L-Valine [periplasm] + 4.06356 Xanthine [extracellular space] + 21.5351 Xanthine [periplasm] + 1.54707 L-Xylulose 5-phosphate [cytosol] + 23.1886 D-Xylose [cytosol] + 425.58 D-Xylose [extracellular space] + 75.0556 Zinc [cytosol] ⇌ 2.08409 (S)-2-Aceto-2-hydroxybutanoate [cytosol] + 90.5207 ADP C10H12N5O10P2 [cytosol] + 97.2098 D-Alanine [cytosol] + 10.4067 D-Fructose [cytosol] + 238.318 Glyceraldehyde 3-phosphate [cytosol] + 18.4724 GDP C10H12N5O11P2 [cytosol] + 0.277244 L-Glutamate [cytosol] + 150.005 H+ [cytosol] + 238.318 Indole [cytosol] + 90.5207 Phosphate [cytosol] + 12.8702 Diphosphate [cytosol] + 2.12486 Pyruvate [cytosol] + 0.146668 D-Ribose [cytosol] + 1.54707 L-Ribulose 5-phosphate [cytosol] + 2.08409 Thiamine diphosphate [cytosol] + 97.4178 UDP-N-acetylmuramoyl-L-alanyl-D-gamma-glutamyl-meso-2,6-diaminopimelate [cytosol] + 18.7862 UMP C9H11N2O9P [cytosol] + 28.0132 L-Valine [cytosol] + 33.9046 L-Valine [extracellular space] + 13.0423 Xanthine [cytosol] + 12.5564 Xanthosine 5'-phosphate [cytosol] + 1.9984e-14 D-Xylulose 5-phosphate [cytosol] + 424.481 D-Xylose [periplasm] + 24.2867 D-Xylulose [cytosol] + 75.0556 Zinc [periplasm]
   Genes: KPN_02636 and KPN_01253 and KPN_01254 and KPN_04627 and KPN_02306 and KPN_02821 and KPN_01912 and KPN_02519 and KPN_03396 and KPN_00363 and KPN_04269 and KPN_03816 and KPN_03817 and KPN_03818 and KPN_03819 and KPN_03822 and KPN_02636 and KPN_03936 and KPN_04590 and KPN_04013 and KPN_02636 and KPN_00250 and KPN_03929 and KPN_03929 and KPN_03928 and KPN_03930 and KPN_03931 and KPN_03932 and KPN_02872 and KPN_02636 and KPN_03835 and KPN_04222 and KPN_04267 and KPN_04268

4. L-asparagine transport via diffusion (extracellular to periplasm)
   0.455316 2-Oxobutanoate [cytosol] + 69.707 C'-(3-Indolyl)-glycerol 3-phosphate [cytosol] + 6.91305 L-alanine-D-glutamate-meso-2,6-diaminoheptanedioate [cytosol] + 3.51881 2-Oxoglutarate [cytosol] + 1.84469 L-Alanine [cytosol] + L-Asparagine [periplasm] + 94.9711 ATP C10H12N5O13P3 [cytosol] + 43.1874 D-Glucose [cytosol] + 9.84864 GTP C10H12N5O14P3 [cytosol] + 90.8552 H2O [cytosol] + 52.0006 H+ [periplasm] + 0.455316 Hydroxy ethyl Thiamin diphosphate [cytosol] + 7.87523 5-Phospho-alpha-D-ribose 1-diphosphate [cytosol] + 6.91305 UDP-N-acetylmuramate [cytosol] + UDP-N-acetylmuramoyl-L-alanyl-D-gamma-glutamyl-meso-2,6-diaminopimelate-D-alanine [cytosol] + 11.6457 Uridine [cytosol] + 64.3653 Uridine [extracellular space] + 0.0494711 L-Valine [cytosol] + 11.7323 L-Valine [periplasm] + 0.582694 Xanthine [extracellular space] + 46.1341 Xanthine [periplasm] + 109.086 L-Xylulose 5-phosphate [cytosol] + 139.149 D-Xylose [cytosol] + 18.8688 D-Xylose [extracellular space] + 87.8535 Zinc [cytosol] ⇌ 0.455316 (S)-2-Aceto-2-hydroxybutanoate [cytosol] + 1.67412 3-Methyl-2-oxobutanoate [cytosol] + 94.9711 ADP C10H12N5O10P2 [cytosol] + D-Alanine [cytosol] + 43.1874 D-Fructose [cytosol] + 69.707 Glyceraldehyde 3-phosphate [cytosol] + 9.84864 GDP C10H12N5O11P2 [cytosol] + 3.51881 L-Glutamate [cytosol] + 156.82 H+ [cytosol] + 69.707 Indole [cytosol] + 94.9711 Phosphate [cytosol] + 7.87523 Diphosphate [cytosol] + 1.84469 Pyruvate [cytosol] + 1.79708 D-Ribose [cytosol] + 109.086 L-Ribulose 5-phosphate [cytosol] + 0.455316 Thiamine diphosphate [cytosol] + 7.91305 UDP-N-acetylmuramoyl-L-alanyl-D-gamma-glutamyl-meso-2,6-diaminopimelate [cytosol] + 11.5563 UMP C9H11N2O9P [cytosol] + 0.0893942 Uracil [cytosol] + 64.3653 Uridine [periplasm] + 10.1077 L-Valine [extracellular space] + 40.5493 Xanthine [cytosol] + 6.16754 Xanthosine 5'-phosphate [cytosol] + 1.11022e-16 D-Xylulose 5-phosphate [cytosol] + 15.0051 D-Xylose [periplasm] + 143.013 D-Xylulose [cytosol] + 87.8535 Zinc [periplasm]
   Genes: KPN_02636 and KPN_01253 and KPN_01254 and KPN_04627 and KPN_02306 and KPN_02821 and KPN_01912 and KPN_02519 and KPN_03396 and KPN_00363 and KPN_04269 and KPN_03816 and KPN_03817 and KPN_03818 and KPN_03819 and KPN_03822 and KPN_02636 and KPN_03936 and KPN_04590 and KPN_04013 and KPN_02636 and KPN_00250 and KPN_03929 and KPN_03929 and KPN_03928 and KPN_03930 and KPN_03931 and KPN_03932 and KPN_02872 and KPN_02636 and KPN_03835 and KPN_04222 and KPN_04267 and KPN_04268

5. O-Acetyl-L-serine transport via diffusion (extracellular to periplasm)
   2.98695 2-Oxobutanoate [cytosol] + 1.13687e-13 C'-(3-Indolyl)-glycerol 3-phosphate [cytosol] + 5.01502 3-Methyl-2-oxobutanoate [cytosol] + 0.799963 L-alanine-D-glutamate-meso-2,6-diaminoheptanedioate [cytosol] + O-Acetyl-L-serine [cytosol] + 1.17903 2-Oxoglutarate [cytosol] + 6.19405 L-Alanine [cytosol] + 37.9527 ATP C10H12N5O13P3 [cytosol] + 16.1934 D-Glucose [cytosol] + 9.46954 GTP C10H12N5O14P3 [cytosol] + 105.121 H2O [cytosol] + 57.2305 H+ [periplasm] + 2.98695 Hydroxy ethyl Thiamin diphosphate [cytosol] + 43.3725 5-Phospho-alpha-D-ribose 1-diphosphate [cytosol] + 0.799963 UDP-N-acetylmuramate [cytosol] + 69.7352 UDP-N-acetylmuramoyl-L-alanyl-D-gamma-glutamyl-meso-2,6-diaminopimelate-D-alanine [cytosol] + 7.20941 Uracil [cytosol] + 8.09187 Uridine [extracellular space] + 22.7288 Uridine [periplasm] + 15.7943 L-Valine [periplasm] + 33.0661 Xanthine [cytosol] + 2.37334 Xanthine [extracellular space] + 0.137 Xanthine [periplasm] + 0.11336 L-Xylulose 5-phosphate [cytosol] + 172.635 D-Xylose [cytosol] + 0.365974 D-Xylose [extracellular space] + 19.4073 D-Xylose [periplasm] + 35.4195 Zinc [cytosol] ⇌ 2.98695 (S)-2-Aceto-2-hydroxybutanoate [cytosol] + 37.9527 ADP C10H12N5O10P2 [cytosol] + 69.7352 D-Alanine [cytosol] + 16.1934 D-Fructose [cytosol] + 1.13687e-13 Glyceraldehyde 3-phosphate [cytosol] + 9.46954 GDP C10H12N5O11P2 [cytosol] + 1.17903 L-Glutamate [cytosol] + 104.653 H+ [cytosol] + 1.13687e-13 Indole [cytosol] + 35.5994 Phosphate [cytosol] + 43.3725 Diphosphate [cytosol] + 6.19405 Pyruvate [cytosol] + 0.586673 D-Ribose [cytosol] + 0.11336 L-Ribulose 5-phosphate [cytosol] + 2.98695 Thiamine diphosphate [cytosol] + 70.5352 UDP-N-acetylmuramoyl-L-alanyl-D-gamma-glutamyl-meso-2,6-diaminopimelate [cytosol] + 17.2656 UMP C9H11N2O9P [cytosol] + 20.7644 Uridine [cytosol] + 8.5212 L-Valine [cytosol] + 12.2881 L-Valine [extracellular space] + 35.5765 Xanthosine 5'-phosphate [cytosol] + 2.35331 D-Xylulose 5-phosphate [cytosol] + 190.055 D-Xylulose [cytosol] + 35.4195 Zinc [periplasm]
   Genes: KPN_02636 and KPN_01622 and KPN_01253 and KPN_01254 and KPN_04627 and KPN_02306 and KPN_02821 and KPN_01912 and KPN_02519 and KPN_03396 and KPN_00363 and KPN_04269 and KPN_03816 and KPN_03817 and KPN_03818 and KPN_03819 and KPN_03822 and KPN_02636 and KPN_03936 and KPN_04590 and KPN_04013 and KPN_02636 and KPN_00250 and KPN_03929 and KPN_03929 and KPN_03928 and KPN_03930 and KPN_03931 and KPN_03932 and KPN_02872 and KPN_02636 and KPN_03835 and KPN_04222 and KPN_04267 and KPN_04268

6. LalaDgluMdap (tripeptide) transport via diffusion (extracellular to periplasm)
   3.26685 2-Oxobutanoate [cytosol] + 73.0701 C'-(3-Indolyl)-glycerol 3-phosphate [cytosol] + 1.67784 3-Methyl-2-oxobutanoate [cytosol] + 0.416094 L-alanine-D-glutamate-meso-2,6-diaminoheptanedioate [cytosol] + L-alanine-D-glutamate-meso-2,6-diaminoheptanedioate [periplasm] + 0.0151953 2-Oxoglutarate [cytosol] + 1.69303 L-Alanine [cytosol] + 2651.74 ATP C10H12N5O13P3 [cytosol] + 15.0432 D-Glucose [cytosol] + 2.45194 GTP C10H12N5O14P3 [cytosol] + 217.952 H2O [cytosol] + 2.51771 H+ [periplasm] + 3.26685 Hydroxy ethyl Thiamin diphosphate [cytosol] + 13.7383 5-Phospho-alpha-D-ribose 1-diphosphate [cytosol] + 0.416094 UDP-N-acetylmuramate [cytosol] + 99.1549 UDP-N-acetylmuramoyl-L-alanyl-D-gamma-glutamyl-meso-2,6-diaminopimelate-D-alanine [cytosol] + 2.91931 Uracil [cytosol] + 3.08935 Uridine [cytosol] + 24.921 Uridine [extracellular space] + 174.367 L-Valine [periplasm] + 7.68307 Xanthine [cytosol] + 4.44089e-16 Xanthine [extracellular space] + 1.85975 Xanthine [periplasm] + 0.11336 L-Xylulose 5-phosphate [cytosol] + 277.604 D-Xylose [cytosol] + 7.92325 D-Xylose [extracellular space] + 3.28155 D-Xylose [periplasm] + 2244.99 D-Xylulose [cytosol] + 74.5699 Zinc [cytosol] ⇌ 3.26685 (S)-2-Aceto-2-hydroxybutanoate [cytosol] + 2651.74 ADP C10H12N5O10P2 [cytosol] + 99.1549 D-Alanine [cytosol] + 15.0432 D-Fructose [cytosol] + 73.0701 Glyceraldehyde 3-phosphate [cytosol] + 2.45194 GDP C10H12N5O11P2 [cytosol] + 0.0151953 L-Glutamate [cytosol] + 2656.71 H+ [cytosol] + 73.0701 Indole [cytosol] + 117.937 Phosphate [cytosol] + 13.7383 Diphosphate [cytosol] + 1.69303 Pyruvate [cytosol] + 1.2762 D-Ribose [cytosol] + 0.11336 L-Ribulose 5-phosphate [cytosol] + 3.26685 Thiamine diphosphate [cytosol] + 99.571 UDP-N-acetylmuramoyl-L-alanyl-D-gamma-glutamyl-meso-2,6-diaminopimelate [cytosol] + 6.64744 UMP C9H11N2O9P [cytosol] + 24.2822 Uridine [periplasm] + 33.4437 L-Valine [cytosol] + 142.601 L-Valine [extracellular space] + 9.54282 Xanthosine 5'-phosphate [cytosol] + 2533.8 D-Xylulose 5-phosphate [cytosol] + 74.5699 Zinc [periplasm]
   Genes: KPN_02636 and KPN_01253 and KPN_01254 and KPN_04627 and KPN_02306 and KPN_02821 and KPN_01912 and KPN_02519 and KPN_03396 and KPN_00363 and KPN_04269 and KPN_03816 and KPN_03817 and KPN_03818 and KPN_03819 and KPN_03822 and KPN_02636 and KPN_03936 and KPN_04590 and KPN_04013 and KPN_02636 and KPN_00250 and KPN_03929 and KPN_03929 and KPN_03928 and KPN_03930 and KPN_03931 and KPN_03932 and KPN_02872 and KPN_02636 and KPN_03835 and KPN_04222 and KPN_04267 and KPN_04268

7. L-aspartate transport via diffusion (extracellular to periplasm)
   3.70752 2-Oxobutanoate [cytosol] + 24.1529 C'-(3-Indolyl)-glycerol 3-phosphate [cytosol] + 1.91213 3-Methyl-2-oxobutanoate [cytosol] + 6.5134 L-alanine-D-glutamate-meso-2,6-diaminoheptanedioate [cytosol] + 1.81391 2-Oxoglutarate [cytosol] + 3.72604 L-Alanine [cytosol] + L-Aspartate [periplasm] + 48.6999 ATP C10H12N5O13P3 [cytosol] + 4.3288 D-Glucose [cytosol] + 14.5591 GTP C10H12N5O14P3 [cytosol] + 88.6704 H2O [cytosol] + 60.5752 H+ [periplasm] + 3.70752 Hydroxy ethyl Thiamin diphosphate [cytosol] + 5.79343 5-Phospho-alpha-D-ribose 1-diphosphate [cytosol] + 6.5134 UDP-N-acetylmuramate [cytosol] + 46.1295 UDP-N-acetylmuramoyl-L-alanyl-D-gamma-glutamyl-meso-2,6-diaminopimelate-D-alanine [cytosol] + 0.521176 Uracil [cytosol] + 11.4035 Uridine [cytosol] + 10.1228 Uridine [extracellular space] + 4.08908 L-Valine [periplasm] + 0.450879 Xanthine [cytosol] + 30.4919 Xanthine [extracellular space] + 18.5211 L-Xylulose 5-phosphate [cytosol] + 530.96 D-Xylose [cytosol] + 60.9092 D-Xylose [extracellular space] + 72.3878 Zinc [cytosol] ⇌ 3.70752 (S)-2-Aceto-2-hydroxybutanoate [cytosol] + 48.6999 ADP C10H12N5O10P2 [cytosol] + 46.1295 D-Alanine [cytosol] + 4.3288 D-Fructose [cytosol] + 24.1529 Glyceraldehyde 3-phosphate [cytosol] + 14.5591 GDP C10H12N5O11P2 [cytosol] + 1.81391 L-Glutamate [cytosol] + 123.834 H+ [cytosol] + 24.1529 Indole [cytosol] + 47.6586 Phosphate [cytosol] + 5.79343 Diphosphate [cytosol] + 3.72604 Pyruvate [cytosol] + 1.39573 D-Ribose [cytosol] + 18.5211 L-Ribulose 5-phosphate [cytosol] + 3.70752 Thiamine diphosphate [cytosol] + 52.6429 UDP-N-acetylmuramoyl-L-alanyl-D-gamma-glutamyl-meso-2,6-diaminopimelate [cytosol] + 16.476 UMP C9H11N2O9P [cytosol] + 5.57142 Uridine [periplasm] + 3.53678 L-Valine [cytosol] + 2.46443 L-Valine [extracellular space] + 27.0663 Xanthine [periplasm] + 3.87653 Xanthosine 5'-phosphate [cytosol] + 1.04135 D-Xylulose 5-phosphate [cytosol] + 41.1782 D-Xylose [periplasm] + 549.649 D-Xylulose [cytosol] + 72.3878 Zinc [periplasm]
   Genes: KPN_02636 and KPN_01253 and KPN_01254 and KPN_04627 and KPN_02306 and KPN_02821 and KPN_01912 and KPN_02519 and KPN_03396 and KPN_00363 and KPN_04269 and KPN_03816 and KPN_03817 and KPN_03818 and KPN_03819 and KPN_03822 and KPN_02636 and KPN_03936 and KPN_04590 and KPN_04013 and KPN_02636 and KPN_00250 and KPN_03929 and KPN_03929 and KPN_03928 and KPN_03930 and KPN_03931 and KPN_03932 and KPN_02872 and KPN_02636 and KPN_03835 and KPN_04222 and KPN_04267 and KPN_04268

8. L-Cysteinylglycine transport via diffusion (extracellular to periplasm)
   15.986 2-Oxobutanoate [cytosol] + 129.172 C'-(3-Indolyl)-glycerol 3-phosphate [cytosol] + 5.80322 L-alanine-D-glutamate-meso-2,6-diaminoheptanedioate [cytosol] + 3.29759 2-Oxoglutarate [cytosol] + 0.541422 L-Alanine [cytosol] + 75.7792 ATP C10H12N5O13P3 [cytosol] + Cys Gly C5H10N2O3S [periplasm] + 76.183 D-Glucose [cytosol] + 0.00107808 GTP C10H12N5O14P3 [cytosol] + 216.545 H2O [cytosol] + 65.0926 H+ [periplasm] + 15.986 Hydroxy ethyl Thiamin diphosphate [cytosol] + 4.80411 5-Phospho-alpha-D-ribose 1-diphosphate [cytosol] + 5.80322 UDP-N-acetylmuramate [cytosol] + 147.413 UDP-N-acetylmuramoyl-L-alanyl-D-gamma-glutamyl-meso-2,6-diaminopimelate-D-alanine [cytosol] + 3.51987 Uracil [cytosol] + 14.797 Uridine [extracellular space] + 94.6757 L-Valine [periplasm] + 0.213986 Xanthine [extracellular space] + 35.1333 Xanthine [periplasm] + 3.09414 L-Xylulose 5-phosphate [cytosol] + 38.9313 D-Xylose [cytosol] + 9.47015 D-Xylose [extracellular space] + 55.6589 Zinc [cytosol] ⇌ 15.986 (S)-2-Aceto-2-hydroxybutanoate [cytosol] + 2.75617 3-Methyl-2-oxobutanoate [cytosol] + 75.7792 ADP C10H12N5O10P2 [cytosol] + 147.413 D-Alanine [cytosol] + 76.183 D-Fructose [cytosol] + 129.172 Glyceraldehyde 3-phosphate [cytosol] + 0.00107808 GDP C10H12N5O11P2 [cytosol] + 3.29759 L-Glutamate [cytosol] + 140.873 H+ [cytosol] + 129.172 Indole [cytosol] + 74.7892 Phosphate [cytosol] + 4.80411 Diphosphate [cytosol] + 0.541422 Pyruvate [cytosol] + 0.146668 D-Ribose [cytosol] + 3.09414 L-Ribulose 5-phosphate [cytosol] + 15.986 Thiamine diphosphate [cytosol] + 153.216 UDP-N-acetylmuramoyl-L-alanyl-D-gamma-glutamyl-meso-2,6-diaminopimelate [cytosol] + 3.66762 UMP C9H11N2O9P [cytosol] + 10.21 Uridine [cytosol] + 4.43928 Uridine [periplasm] + 26.1001 L-Valine [cytosol] + 65.8194 L-Valine [extracellular space] + 34.2097 Xanthine [cytosol] + 1.13757 Xanthosine 5'-phosphate [cytosol] + 0.99 D-Xylulose 5-phosphate [cytosol] + 5.61188 D-Xylose [periplasm] + 41.7995 D-Xylulose [cytosol] + 55.6589 Zinc [periplasm]
   Genes: KPN_02636 and KPN_01253 and KPN_01254 and KPN_04627 and KPN_02306 and KPN_02821 and KPN_01912 and KPN_02519 and KPN_03396 and KPN_00363 and KPN_04269 and KPN_03816 and KPN_03817 and KPN_03818 and KPN_03819 and KPN_03822 and KPN_02636 and KPN_03936 and KPN_04590 and KPN_04013 and KPN_02636 and KPN_00250 and KPN_03929 and KPN_03929 and KPN_03928 and KPN_03930 and KPN_03931 and KPN_03932 and KPN_02872 and KPN_02636 and KPN_03835 and KPN_04222 and KPN_04267 and KPN_04268

9. CO2 transport via diffusion (extracellular to periplasm)
   6.2625 2-Oxobutanoate [cytosol] + 1.13687e-13 C'-(3-Indolyl)-glycerol 3-phosphate [cytosol] + 2.829 3-Methyl-2-oxobutanoate [cytosol] + 3.04566 L-alanine-D-glutamate-meso-2,6-diaminoheptanedioate [cytosol] + 0.525609 2-Oxoglutarate [cytosol] + 3.35461 L-Alanine [cytosol] + 359.696 ATP C10H12N5O13P3 [cytosol] + 1.53497 D-Glucose [cytosol] + 37.4465 GTP C10H12N5O14P3 [cytosol] + 402.134 H2O [cytosol] + 40.8356 H+ [periplasm] + 6.2625 Hydroxy ethyl Thiamin diphosphate [cytosol] + 11.6926 5-Phospho-alpha-D-ribose 1-diphosphate [cytosol] + 3.04566 UDP-N-acetylmuramate [cytosol] + 45.9255 UDP-N-acetylmuramoyl-L-alanyl-D-gamma-glutamyl-meso-2,6-diaminopimelate-D-alanine [cytosol] + 1.72839 Uracil [cytosol] + 35.6574 Uridine [cytosol] + 2.71909 Uridine [extracellular space] + 8.90249 L-Valine [periplasm] + 8.07493 Xanthine [cytosol] + 8.82261 Xanthine [extracellular space] + 2.94875e-13 L-Xylulose 5-phosphate [cytosol] + 175.379 D-Xylose [extracellular space] + 383.143 Zinc [cytosol] ⇌ 6.2625 (S)-2-Aceto-2-hydroxybutanoate [cytosol] + 359.696 ADP C10H12N5O10P2 [cytosol] + 45.9255 D-Alanine [cytosol] + CO2 [periplasm] + 1.53497 D-Fructose [cytosol] + 1.13687e-13 Glyceraldehyde 3-phosphate [cytosol] + 37.4465 GDP C10H12N5O11P2 [cytosol] + 0.525609 L-Glutamate [cytosol] + 437.978 H+ [cytosol] + 1.13687e-13 Indole [cytosol] + 358.768 Phosphate [cytosol] + 11.6926 Diphosphate [cytosol] + 3.35461 Pyruvate [cytosol] + 0.486458 D-Ribose [cytosol] + 2.94875e-13 L-Ribulose 5-phosphate [cytosol] + 6.2625 Thiamine diphosphate [cytosol] + 48.9711 UDP-N-acetylmuramoyl-L-alanyl-D-gamma-glutamyl-meso-2,6-diaminopimelate [cytosol] + 39.6613 UMP C9H11N2O9P [cytosol] + 0.443536 Uridine [periplasm] + 3.0923 L-Valine [cytosol] + 8.63919 L-Valine [extracellular space] + 7.4198 Xanthine [periplasm] + 9.47774 Xanthosine 5'-phosphate [cytosol] + 0.927779 D-Xylulose 5-phosphate [cytosol] + 1.37714 D-Xylose [cytosol] + 165.906 D-Xylose [periplasm] + 7.16778 D-Xylulose [cytosol] + 383.143 Zinc [periplasm]
   Genes: KPN_02636 and KPN_01253 and KPN_01254 and KPN_04627 and KPN_02306 and KPN_02821 and KPN_01912 and KPN_02519 and KPN_03396 and KPN_00363 and KPN_04269 and KPN_03816 and KPN_03817 and KPN_03818 and KPN_03819 and KPN_03822 and KPN_02636 and KPN_03936 and KPN_04590 and KPN_04013 and KPN_02636 and KPN_00250 and KPN_03929 and KPN_03929 and KPN_03928 and KPN_03930 and KPN_03931 and KPN_03932 and KPN_02872 and KPN_02636 and KPN_03835 and KPN_04222 and KPN_04267 and KPN_04268

10. GlcNAc-anhMurNAc transport via diffusion (extracellular to periplasm)
   17.9844 2-Oxobutanoate [cytosol] + 24.1529 C'-(3-Indolyl)-glycerol 3-phosphate [cytosol] + 1.82949 3-Methyl-2-oxobutanoate [cytosol] + 2.51578 L-alanine-D-glutamate-meso-2,6-diaminoheptanedioate [cytosol] + 0.0151953 2-Oxoglutarate [cytosol] + 1.84469 L-Alanine [cytosol] + N-Acetyl-D-glucosamine(anhydrous)N-Acetylmuramic acid [periplasm] + 20.8912 ATP C10H12N5O13P3 [cytosol] + 39.6778 D-Glucose [cytosol] + 6.09246 GTP C10H12N5O14P3 [cytosol] + 169.397 H2O [cytosol] + 3749.47 H+ [periplasm] + 17.9844 Hydroxy ethyl Thiamin diphosphate [cytosol] + 8.76684 5-Phospho-alpha-D-ribose 1-diphosphate [cytosol] + 2.51578 UDP-N-acetylmuramate [cytosol] + 151.552 UDP-N-acetylmuramoyl-L-alanyl-D-gamma-glutamyl-meso-2,6-diaminopimelate-D-alanine [cytosol] + 0.14942 Uracil [cytosol] + 22.4322 Uridine [extracellular space] + 26.2173 Uridine [periplasm] + 17.2569 L-Valine [periplasm] + 18.1221 Xanthine [extracellular space] + 3668.56 Xanthine [periplasm] + 37.2232 L-Xylulose 5-phosphate [cytosol] + 1676.36 D-Xylose [cytosol] + 5.80513 D-Xylose [extracellular space] + 21.993 Zinc [cytosol] ⇌ 17.9844 (S)-2-Aceto-2-hydroxybutanoate [cytosol] + 20.8912 ADP C10H12N5O10P2 [cytosol] + 151.552 D-Alanine [cytosol] + 39.6778 D-Fructose [cytosol] + 24.1529 Glyceraldehyde 3-phosphate [cytosol] + 6.09246 GDP C10H12N5O11P2 [cytosol] + 0.0151953 L-Glutamate [cytosol] + 3776.46 H+ [cytosol] + 24.1529 Indole [cytosol] + 20.3614 Phosphate [cytosol] + 8.76684 Diphosphate [cytosol] + 1.84469 Pyruvate [cytosol] + 8.88178e-16 D-Ribose [cytosol] + 37.2232 L-Ribulose 5-phosphate [cytosol] + 17.9844 Thiamine diphosphate [cytosol] + 154.067 UDP-N-acetylmuramoyl-L-alanyl-D-gamma-glutamyl-meso-2,6-diaminopimelate [cytosol] + 6.24188 UMP C9H11N2O9P [cytosol] + 42.5571 Uridine [cytosol] + 8.97874 L-Valine [cytosol] + 10.1077 L-Valine [extracellular space] + 3678.06 Xanthine [cytosol] + 8.61742 Xanthosine 5'-phosphate [cytosol] + 0.529808 D-Xylulose 5-phosphate [cytosol] + 2.95773 D-Xylose [periplasm] + 1678.68 D-Xylulose [cytosol] + 21.993 Zinc [periplasm]
   Genes: KPN_02636 and KPN_01253 and KPN_01254 and KPN_04627 and KPN_02306 and KPN_02821 and KPN_01912 and KPN_02519 and KPN_03396 and KPN_00363 and KPN_04269 and KPN_03816 and KPN_03817 and KPN_03818 and KPN_03819 and KPN_03822 and KPN_02636 and KPN_03936 and KPN_04590 and KPN_04013 and KPN_02636 and KPN_00250 and KPN_03929 and KPN_03929 and KPN_03928 and KPN_03930 and KPN_03931 and KPN_03932 and KPN_02872 and KPN_02636 and KPN_03835 and KPN_04222 and KPN_04267 and KPN_04268